A KEGG organism pathway
Organism: Halomonas sp. MS1 (Prokaryotes > Bacteria > other Gammaproteobacteria > Halomonas)
Genes are placed on KEGG's reference pathway by orthology. The organism may not use every step.
Only part of this genome's gene assignments is listed here.

Interactions and regulation (reference wiring, genes placed by orthology)
NF683_07735 [cheR] activates and inhibits NF683_16710 [mcp]/NF683_07725 [tsr]/NF683_13980 [tsr] by methylation.
NF683_16710 [mcp]/NF683_07725 [tsr]/NF683_13980 [tsr] activates cheA.
Maltose activates malE.
Serine activates NF683_07725 [tsr]/NF683_13980 [tsr].
NF683_07725 [tsr]/NF683_13980 [tsr] activates cheA.

Genes
NF683_07735: chemotaxis protein CheR [K00575; EC 2.1.1.80]
fliG (NF683_07650): flagellar motor switch protein FliG [K02410]
fliM (NF683_07620): flagellar motor switch protein FliM [K02416]
fliN (NF683_07615): flagellar motor switch protein FliN [K02417]
NF683_16710: methyl-accepting chemotaxis protein [K03406]
cheA (NF683_07715): chemotaxis protein CheA [K03407; EC 2.7.13.3]
cheZ (NF683_07755): chemotaxis protein CheZ [K03414]
NF683_07725: methyl-accepting chemotaxis protein [K05874]
NF683_13980: methyl-accepting chemotaxis protein [K05874]
malE (NF683_14555): maltose/maltodextrin transport system substrate-binding protein [K10108]

This pathway is Bacterial chemotaxis - Halomonas sp. MS1.
KEGG pathway hams02030
Class: Cellular Processes > Cell motility
